# Degradation of aromatic compounds - Enterobacter sp. DSM 30060
KEGG pathway ens01220
Organism: Enterobacter sp. DSM 30060 (Prokaryotes > Bacteria > Enterobacteria > Enterobacter)
The steps and any description are KEGG's general ones. This genome's genes are matched to them by orthology.
Class: Pathway map

Microorganisms are known to be capable of degrading diverse chemical substances including man-made chemicals in the environment that are mostly aromatic compounds. This diagram illustrates combination patterns of reaction modules for biodegradation of aromatic compounds, consisting of three main types of ring dihydroxylation modules, followed by meta- or ortho-cleavage modules, together with an optional preprocessing module for converting methyl group to carboxyl group on the aromatic ring.

Homoprotocatechuate degradation, homoprotocatechuate => 2-oxohept-3-enedioate (module M00533, complete in this genome):
1) 3,4-Dihydroxyphenylacetate => 2-Hydroxy-5-carboxymethylmuconate semialdehyde. 3,4-Dihydroxyphenylacetate + Oxygen <=> 2-Hydroxy-5-carboxymethylmuconate semialdehyde (R03303, EC 1.13.11.15). Catalysed by 3,4-dihydroxyphenylacetate 2,3-dioxygenase: hpaD (HWQ15_11460).
2) 2-Hydroxy-5-carboxymethylmuconate semialdehyde => 5-Carboxymethyl-2-hydroxymuconate. 2-Hydroxy-5-carboxymethylmuconate semialdehyde + NAD+ + H2O <=> 5-Carboxymethyl-2-hydroxymuconate + NADH + H+ (R04418, EC 1.2.1.60). Catalysed by 5-carboxymethyl-2-hydroxymuconic-semialdehyde dehydrogenase: hpaE (HWQ15_11465).
3) 5-Carboxymethyl-2-hydroxymuconate <=> 5-Carboxy-2-oxohept-3-enedioate (R04379, EC 5.3.3.10). Catalysed by 5-carboxymethyl-2-hydroxymuconate isomerase: HWQ15_11455.
4) 5-Carboxy-2-oxohept-3-enedioate => 2-Hydroxyhepta-2,4-dienedioate. 5-Carboxy-2-oxohept-3-enedioate <=> 2-Hydroxyhepta-2,4-dienedioate + CO2 (R04380, EC 4.1.1.68). Catalysed by 5-oxopent-3-ene-1,2,5-tricarboxylate decarboxylase / 2-hydroxyhepta-2,4-diene-1,7-dioate isomerase: HWQ15_11470.
5) 2-Hydroxyhepta-2,4-dienedioate => 2-Oxohept-3-enedioate. 2-Oxohept-3-enedioate <=> 2-Hydroxyhepta-2,4-dienedioate (R04134, EC 5.3.3.-). Catalysed by 5-oxopent-3-ene-1,2,5-tricarboxylate decarboxylase / 2-hydroxyhepta-2,4-diene-1,7-dioate isomerase: HWQ15_11470.

Further reactions:
- 2-Hydroxymuconate <=> gamma-Oxalocrotonate (R03966, EC 5.3.2.6). Catalysed by 4-oxalocrotonate tautomerase: pptA (HWQ15_19980).
- Acetaldehyde => Acetyl-CoA. Acetaldehyde + CoA + NAD+ <=> Acetyl-CoA + NADH + H+ (R00228, EC 1.2.1.10). Catalysed by acetaldehyde dehydrogenase / alcohol dehydrogenase: adhE (HWQ15_21055).
- 2-Hydroxy-5-methyl-cis,cis-muconate <=> 2-Oxo-5-methyl-cis-muconate (R05389, EC 5.3.2.6). Catalysed by 4-oxalocrotonate tautomerase: pptA.
- trans-Cinnamate => cis-3-(3-Carboxyethenyl)-3,5-cyclohexadiene-1,2-diol. trans-Cinnamate + Oxygen + NADH + H+ <=> cis-3-(3-Carboxyethenyl)-3,5-cyclohexadiene-1,2-diol + NAD+ (R06783, EC 1.14.12.19). Catalysed by 3-phenylpropionate/trans-cinnamate dioxygenase ferredoxin reductase component: HWQ15_04050.
- Phenol => 4-Hydroxybenzoate. 4-Hydroxybenzoate <=> Phenol + CO2 (R01238, EC 4.1.1.61). Catalysed by vanillate/4-hydroxybenzoate decarboxylase subunit C: HWQ15_03155; flavin prenyltransferase: HWQ15_01025, HWQ15_03160; vanillate/4-hydroxybenzoate decarboxylase subunit D: HWQ15_03150.
- 4-Hydroxyphenylacetate => 3,4-Dihydroxyphenylacetate. 4-Hydroxyphenylacetate + Oxygen + NADH + H+ <=> 3,4-Dihydroxyphenylacetate + NAD+ + H2O (R02698, EC 1.14.14.9). Catalysed by 4-hydroxyphenylacetate 3-monooxygenase: hpaB (HWQ15_11430); flavin reductase (NADH): HWQ15_11425.
- Phenylpropanoate => cis-3-(Carboxy-ethyl)-3,5-cyclo-hexadiene-1,2-diol. Phenylpropanoate + Oxygen + NADH + H+ <=> cis-3-(Carboxy-ethyl)-3,5-cyclo-hexadiene-1,2-diol + NAD+ (R06782, EC 1.14.12.19). Catalysed by 3-phenylpropionate/trans-cinnamate dioxygenase ferredoxin reductase component: HWQ15_04050.
- 1-Hydroxymethylnaphthalene => 1-Naphthaldehyde. 1-Hydroxymethylnaphthalene + NAD+ <=> 1-Naphthaldehyde + NADH + H+ (R06917, EC 1.1.1.1). Catalysed by alcohol dehydrogenase: fucO (HWQ15_07720); S-(hydroxymethyl)glutathione dehydrogenase / alcohol dehydrogenase: HWQ15_19215; acetaldehyde dehydrogenase / alcohol dehydrogenase: adhE; alcohol dehydrogenase, propanol-preferring: adhP (HWQ15_19855).
- (2-Naphthyl)methanol => 2-Naphthaldehyde. (2-Naphthyl)methanol + NAD+ <=> 2-Naphthaldehyde + NADH + H+ (R06927, EC 1.1.1.1). Catalysed by alcohol dehydrogenase: fucO; S-(hydroxymethyl)glutathione dehydrogenase / alcohol dehydrogenase: HWQ15_19215; acetaldehyde dehydrogenase / alcohol dehydrogenase: adhE; alcohol dehydrogenase, propanol-preferring: adhP.

Modules complete in this genome:
- Homoprotocatechuate degradation, homoprotocatechuate => 2-oxohept-3-enedioate (M00533)
